Path2Models BMID000000140455: Purine metabolism
Organism: Intrasporangium calvum (strain ATCC 23552 / DSM 43043 / JCM 3097 / NBRC 12989 / 7 KIP)
97 reactions and 121 genes.
The model assigns no subsystems; reactions are grouped by the KEGG pathway of their KEGG reaction, so a group may be only a fragment of its pathway. Arrows are two-way because the pipeline did not curate directions.

1. ATP:pyruvate 2-O-phosphotransferase, EC 2.7.1.40
   pyruvate + ATP <-> H(+) + ADP + phosphoenolpyruvate  (intracellular)
   Genes: Intca_1646 or Intca_2209 or Intca_0159 or MetaCyc_GH9U_1675_MONOMER
   KEGG R00200

2. GTP:pyruvate 2-O-phosphotransferase, EC 2.7.1.40
   H(+) + pyruvate + GTP <-> H(+) + GDP(2-) + phosphoenolpyruvate  (intracellular)
   Genes: Intca_1646 or Intca_2209
   KEGG R00430

3. 2'-Deoxyguanosine 5'-diphosphate:oxidized-thioredoxin 2'-oxidoreductase, EC 1.17.4.1
   thioredoxin + GDP(2-) <-> thioredoxin disulfide + H2O + dGDP  (intracellular)
   Genes: Intca_1442
   KEGG R02019

4. ATP:dGMP phosphotransferase, EC 2.7.4.12, 2.7.4.8
   dGDP + ADP <-> ATP + dGMP(2-)  (intracellular)
   Genes: Intca_1609
   KEGG R02090

5. 2'-Deoxyguanosine 5'-monophosphate phosphohydrolase, EC 3.1.3.2, 3.1.3.31, 3.1.3.5, 3.1.3.6, 3.6.1.11
   H2O + dGMP(2-) <-> 2'-deoxyguanosine + phosphate  (intracellular)
   Genes: Intca_3240
   KEGG R01968

6. Deoxyguanosine:orthophosphate ribosyltransferase, EC 2.4.2.1, 2.4.2.4
   guanine + 2-deoxy-alpha-D-ribose 1-phosphate(2-) <-> 2'-deoxyguanosine + phosphate  (intracellular)
   Genes: Intca_1225
   KEGG R01969

7. dGTP triphosphohydrolase, EC 3.1.5.1
   H2O + dGTP(3-) <-> H(+) + triphosphate(4-) + 2'-deoxyguanosine  (intracellular)
   Genes: Intca_2114 or MetaCyc_GH9U_2155_MONOMER
   KEGG R01856

8. ATP:deoxyguanosine 5'-phosphotransferase, EC 2.7.1.113, 2.7.1.74
   H(+) + dGMP(2-) + ADP <-> ATP + 2'-deoxyguanosine  (intracellular)
   Genes: Intca_3240
   KEGG R01967

9. 2'-Deoxyguanosine 5'-triphosphate diphosphohydrolase, EC 3.5.4.25, 3.6.1.-, 3.6.1.19, 3.6.1.23, 3.6.1.55, 3.6.1.56
   H2O + dGTP(3-) <-> H(+) + diphosphate(3-) + dGMP(2-)  (intracellular)
   Genes: Intca_0930 or Intca_1327
   KEGG R01855

10. 5-phosphoribosylamine:diphosphate phospho-alpha-D-ribosyltransferase (glutamate-amidating), EC 2.4.2.14
   H2O + L-glutamine zwitterion + 5-phosphoribosyl diphosphate <-> diphosphate(3-) + 5-phosphonato-D-ribosylaminium(1-) + L-glutamate  (intracellular)
   Genes: Intca_3226 or MetaCyc_GH9U_3281_MONOMER
   KEGG R01072

11. Xanthosine-5'-phosphate:L-glutamine amido-ligase (AMP-forming), EC 6.3.4.1, 6.3.5.2
   H2O + 5'-xanthylate(2-) + ATP + L-glutamine zwitterion <-> 2 H(+) + diphosphate(3-) + GMP(3-) + AMP + L-glutamate  (intracellular)
   Genes: Intca_1035 or MetaCyc_GH9U_2144_MONOMER or MetaCyc_GH9U_1052_MONOMER
   KEGG R01231

12. 5'-Phosphoribosylformylglycinamide:L-glutamine amido-ligase (ADP-forming), EC 6.3.5.3
   H2O + ATP + L-glutamine zwitterion + N(2)-formyl-N(1)-(5-phospho-D-ribosyl)glycinamide(2-) <-> H(+) + 2-(Formamido)-N1-(5-prime-phosphoribosyl)acetamidine + ADP + L-glutamate + phosphate  (intracellular)
   Genes: Intca_3239 or MetaCyc_GH9U_3294_MONOMER
   KEGG R04463

13. 2-(Formamido)-N1-(5-phosphoribosyl)acetamidine cyclo-ligase (ADP-forming), EC 6.3.3.1
   H(+) + ATP + 2-(Formamido)-N1-(5-prime-phosphoribosyl)acetamidine <-> H(+) + 5-amino-1-(5-phosphonato-D-ribosyl)imidazol-3-ium + ADP + phosphate  (intracellular)
   Genes: Intca_3224 or MetaCyc_GH9U_3279_MONOMER
   KEGG R04208

14. 5-amino-1-(5-phospho-D-ribosyl)imidazole:carbon-dioxide ligase (ADP-forming), EC 6.3.4.18
   2 H(+) + 5-carboxylatoamino-1-(5-O-phosphonato-D-ribosyl)imidazole(3-) + ADP + phosphate <-> ATP + 5-amino-1-(5-phosphonato-D-ribosyl)imidazol-3-ium + bicarbonate  (intracellular)
   Genes: Intca_1251 or MetaCyc_GH9U_1271_MONOMER
   KEGG R07404

15. 1-(5-phospho-D-ribosyl)-5-amino-4-imidazolecarboxylate carboxy-lyase, EC 4.1.1.21
   2 H(+) + 5-amino-1-(5-phosphonato-D-ribosyl)imidazole-4-carboxylate <-> CO(2) + 5-amino-1-(5-phosphonato-D-ribosyl)imidazol-3-ium  (intracellular)
   Genes: MetaCyc_GH9U_1271_MONOMER or MetaCyc_GH9U_1272_MONOMER
   KEGG R04209

16. ATP:carbamate phosphotransferase, EC 2.7.2.2
   2 H(+) + carbamoyl phosphate(2-) + ADP <-> CO(2) + NH4(+) + ATP  (intracellular)
   Genes: Intca_1069 or MetaCyc_GH9U_1086_MONOMER
   KEGG R00150

17. Deoxyadenosine aminohydrolase, EC 3.5.4.17, 3.5.4.4
   H(+) + H2O + 2'-deoxyadenosine <-> NH4(+) + 2'-deoxyinosine  (intracellular)
   Genes: Intca_1218 or Intca_2792 or MetaCyc_GH9U_1238_MONOMER or MetaCyc_GH9U_2838_MONOMER
   KEGG R02556

18. Deoxyinosine:orthophosphate ribosyltransferase, EC 2.4.2.1, 2.4.2.4
   hypoxanthine + 2-deoxy-alpha-D-ribose 1-phosphate(2-) <-> phosphate + 2'-deoxyinosine  (intracellular)
   Genes: Intca_1225
   KEGG R02748

19. Adenosine aminohydrolase, EC 3.5.4.4
   H(+) + H2O + adenosine <-> NH4(+) + inosine  (intracellular)
   Genes: Intca_1218 or Intca_2792 or MetaCyc_GH9U_1238_MONOMER or MetaCyc_GH9U_2838_MONOMER
   KEGG R01560

20. Inosine 5'-monophosphate phosphohydrolase, EC 3.1.3.1, 3.1.3.31, 3.1.3.5
   inosine + phosphate <-> IMP(2-) + H2O  (intracellular)
   Genes: Intca_3240
   KEGG R01126

21. IMP:L-aspartate ligase (GDP-forming), EC 6.3.4.4
   H(+) + IMP(2-) + L-aspartate(1-) + GTP <-> 2 H(+) + GDP(2-) + N(6)-(1,2-dicarboxylatoethyl)-AMP(4-) + phosphate  (intracellular)
   Genes: Intca_3247 or MetaCyc_GH9U_3302_MONOMER
   KEGG R01135

22. N6-(1,2-dicarboxyethyl)AMP AMP-lyase (fumarate-forming), EC 4.3.2.2
   AMP + fumarate(2-) <-> N(6)-(1,2-dicarboxylatoethyl)-AMP(4-)  (intracellular)
   Genes: Intca_0210 or MetaCyc_GH9U_214_MONOMER
   KEGG R01083

23. ATP:GMP phosphotransferase, EC 2.7.4.8
   H(+) + GMP(3-) + ATP <-> GDP(2-) + ADP  (intracellular)
   Genes: Intca_1609 or MetaCyc_GH9U_1638_MONOMER
   KEGG R00332

24. polyribonucleotide:phosphate guanylyltransferase, EC 2.7.7.8
   A 3'-phosphopolynucleotide + phosphate <-> GDP(2-) + A 3'-phosphopolynucleotide  (intracellular)
   Genes: Intca_2196
   KEGG R00439

25. polyribonucleotide:phosphate adenylyltransferase, EC 2.7.7.8
   A 3'-phosphopolynucleotide + phosphate <-> A 3'-phosphopolynucleotide + ADP  (intracellular)
   Genes: Intca_2196
   KEGG R00437

26. ATP:polynucleotide adenylyltransferase, EC 2.7.7.19, 2.7.7.48, 2.7.7.6
   ATP + A 3'-phosphopolynucleotide <-> diphosphate(3-) + A 3'-phosphopolynucleotide  (intracellular)
   Genes: Intca_1610 or Intca_2724 or Intca_2764 or Intca_2766
   KEGG R00435

27. GTP:RNA guanylyltransferase (DNA-directed), EC 2.7.7.48, 2.7.7.6
   A 3'-phosphopolynucleotide + GTP <-> diphosphate(3-) + A 3'-phosphopolynucleotide  (intracellular)
   Genes: Intca_1610 or Intca_2724 or Intca_2764 or Intca_2766
   KEGG R00441

28. ATP diphosphate-lyase (cyclizing; 3',5'-cyclic-AMP-forming), EC 4.6.1.1
   ATP <-> diphosphate(3-) + 3',5'-cyclic AMP(1-)  (intracellular)
   Genes: Intca_1246 or MetaCyc_GH9U_1266_MONOMER
   KEGG R00089

29. Deoxyadenosine 5'-triphosphate:DNA deoxynucleotidyltransferase (DNA-directed), EC 2.7.7.7
   diphosphate(3-) + DNA <-> dATP + DNA  (intracellular)
   Genes: Intca_0002 or Intca_0428 or Intca_0571 or Intca_1498 or Intca_1531 or Intca_1656 or Intca_1978 or Intca_2158 or Intca_3422
   KEGG R00375

30. ATP:dADP phosphotransferase, EC 2.7.4.6
   ATP + dADP <-> dATP + ADP  (intracellular)
   Genes: Intca_2209 or Intca_1646 or MetaCyc_GH9U_2250_MONOMER
   KEGG R01137

31. dATP:pyruvate 2-O-phosphotransferase, EC 2.7.1.40
   pyruvate + dATP <-> H(+) + dADP + phosphoenolpyruvate  (intracellular)
   Genes: Intca_1646 or Intca_2209
   KEGG R01138

32. 2'-Deoxyadenosine 5'-diphosphate:oxidized-thioredoxin 2'-oxidoreductase, EC 1.17.4.1
   thioredoxin + ADP <-> thioredoxin disulfide + H2O + dADP  (intracellular)
   Genes: Intca_1442 or MetaCyc_GH9U_1468_MONOMER
   KEGG R02017

33. ATP:dAMP phosphotransferase, EC 2.7.4.11, 2.7.4.3
   dADP + ADP <-> ATP + dAMP  (intracellular)
   Genes: Intca_2735
   KEGG R01547

34. 2'-Deoxyadenosine 5'-monophosphate phosphohydrolase, EC 3.1.3.5
   H2O + dAMP <-> 2'-deoxyadenosine + phosphate  (intracellular)
   Genes: Intca_3240
   KEGG R02088

35. Deoxyadenosine:orthophosphate ribosyltransferase, EC 2.4.2.1, 2.4.2.4
   adenine + 2-deoxy-alpha-D-ribose 1-phosphate(2-) <-> 2'-deoxyadenosine + phosphate  (intracellular)
   Genes: Intca_1225
   KEGG R02557

36. ATP:deoxyadenosine 5'-phosphotransferase, EC 2.7.1.74, 2.7.1.76
   H(+) + dAMP + ADP <-> ATP + 2'-deoxyadenosine  (intracellular)
   Genes: Intca_3240
   KEGG R02089

37. dGTP:pyruvate 2-O-phosphotransferase, EC 2.7.1.40
   pyruvate + dGTP(3-) <-> H(+) + dGDP + phosphoenolpyruvate  (intracellular)
   Genes: Intca_1646 or Intca_2209
   KEGG R01858

38. ATP:dGDP phosphotransferase, EC 2.7.4.6
   H(+) + ATP + dGDP <-> dGTP(3-) + ADP  (intracellular)
   Genes: Intca_2209 or Intca_1646 or MetaCyc_GH9U_2250_MONOMER
   KEGG R01857

39. Deoxyguanosine 5'-triphosphate:DNA deoxynucleotidyltransferase (DNA-directed), EC 2.7.7.7
   diphosphate(3-) + DNA <-> dGTP(3-) + DNA  (intracellular)
   Genes: Intca_0002 or Intca_0428 or Intca_0571 or Intca_1498 or Intca_1531 or Intca_1656 or Intca_1978 or Intca_2158 or Intca_3422
   KEGG R00376

40. AMP:diphosphate phospho-D-ribosyltransferase, EC 2.4.2.7, 2.4.2.8
   adenine + 5-phosphoribosyl diphosphate <-> diphosphate(3-) + AMP  (intracellular)
   Genes: Intca_1851 or MetaCyc_GH9U_1883_MONOMER
   KEGG R00190

41. Xanthosine-5'-phosphate:ammonia ligase (AMP-forming), EC 6.3.4.1, 6.3.5.2
   2 H(+) + diphosphate(3-) + GMP(3-) + AMP <-> NH4(+) + 5'-xanthylate(2-) + ATP  (intracellular)
   Genes: Intca_1035 or MetaCyc_GH9U_1052_MONOMER
   KEGG R01230

42. Guanine aminohydrolase, EC 3.5.4.3
   H(+) + H2O + guanine <-> NH4(+) + 9H-xanthine  (intracellular)
   Genes: Intca_1481 or MetaCyc_GH9U_1507_MONOMER
   KEGG R01676

43. Xanthosine:orthophosphate ribosyltransferase, EC 2.4.2.-, 2.4.2.1
   9H-xanthine + alpha-D-ribose 1-phosphate(2-) <-> xanthosine + phosphate  (intracellular)
   Genes: Intca_1225 or MetaCyc_GH9U_1245_MONOMER
   KEGG R02297

44. Xanthosine 5'-phosphate phosphohydrolase, EC 3.1.3.5
   H2O + 5'-xanthylate(2-) <-> xanthosine + phosphate  (intracellular)
   Genes: Intca_3240 or MetaCyc_GH9U_3295_MONOMER
   KEGG R02719

45. Xanthosine ribohydrolase, EC 3.2.2.1
   H2O + xanthosine <-> 9H-xanthine + beta-D-ribose  (intracellular)
   Genes: Intca_2825
   KEGG R02143

46. Adenosine ribohydrolase, EC 3.2.2.1, 3.2.2.7, 3.2.2.8
   H2O + adenosine <-> adenine + beta-D-ribose  (intracellular)
   Genes: Intca_2825 or Intca_1225
   KEGG R01245

47. Inosine ribohydrolase, EC 3.2.2.1, 3.2.2.2, 3.2.2.8
   H2O + inosine <-> hypoxanthine + beta-D-ribose  (intracellular)
   Genes: Intca_2825
   KEGG R01770

48. Guanosine ribohydrolase, EC 3.2.2.1, 3.2.2.2, 3.2.2.8
   H2O + guanosine <-> guanine + beta-D-ribose  (intracellular)
   Genes: Intca_2825
   KEGG R01677

49. GMP:diphosphate 5-phospho-alpha-D-ribosyltransferase, EC 2.4.2.22, 2.4.2.7, 2.4.2.8
   guanine + 5-phosphoribosyl diphosphate <-> diphosphate(3-) + GMP(3-)  (intracellular)
   Genes: Intca_0598 or Intca_1851 or MetaCyc_GH9U_612_MONOMER
   KEGG R01229

50. Guanosine 5'-monophosphate phosphohydrolase, EC 3.1.3.1, 3.1.3.2, 3.1.3.25, 3.1.3.31, 3.1.3.5, 3.1.3.6, 3.6.1.11
   guanosine + phosphate <-> GMP(3-) + H2O  (intracellular)
   Genes: Intca_3240 or MetaCyc_GH9U_1593_MONOMER
   KEGG R01227

51. GTP diphosphohydrolase (diphosphate-forming), EC 3.5.4.25, 3.6.1.19, 3.6.1.55, 3.6.1.8, 3.6.1.9
   H2O + GTP <-> H(+) + diphosphate(3-) + GMP(3-)  (intracellular)
   Genes: Intca_0930 or Intca_1327
   KEGG R00426

52. IMP:diphosphate phospho-D-ribosyltransferase, EC 2.4.2.8
   hypoxanthine + 5-phosphoribosyl diphosphate <-> diphosphate(3-) + IMP(2-)  (intracellular)
   Genes: Intca_0598 or MetaCyc_GH9U_612_MONOMER
   KEGG R01132

53. IMP:NAD+ oxidoreductase, EC 1.1.1.205
   H(+) + NADH(2-) + 5'-xanthylate(2-) <-> IMP(2-) + H2O + NAD(+)  (intracellular)
   Genes: Intca_1021 or Intca_1022 or Intca_3072 or MetaCyc_GH9U_1039_MONOMER or MetaCyc_GH9U_1038_MONOMER or MetaCyc_GH9U_3126_MONOMER
   KEGG R01130

54. Inosine 5'-triphosphate pyrophosphohydrolase, EC 3.6.1.-, 3.6.1.19, 3.6.1.8
   H2O + ITP(3-) <-> H(+) + diphosphate(3-) + IMP(2-)  (intracellular)
   Genes: Intca_0930 or Intca_1327
   KEGG R00720

55. IMP 1,2-hydrolase (decyclizing), EC 2.1.2.3, 3.5.4.10
   IMP(2-) + H2O <-> 5-formamido-1-(5-phospho-D-ribosyl)imidazole-4-carboxamide(2-)  (intracellular)
   Genes: Intca_1067 or MetaCyc_GH9U_1084_MONOMER
   KEGG R01127

56. 10-Formyltetrahydrofolate:5'-phosphoribosyl-5-amino-4-imidazolecarboxamide formyltransferase, EC 2.1.2.3
   10-formyltetrahydrofolate(2-) + 5-amino-1-(5-phospho-D-ribosyl)imidazole-4-carboxamide(2-) <-> 5-formamido-1-(5-phospho-D-ribosyl)imidazole-4-carboxamide(2-) + (6S)-5,6,7,8-tetrahydrofolate  (intracellular)
   Genes: Intca_1067 or Intca_1066 or Intca_2160 or MetaCyc_GH9U_1084_MONOMER
   KEGG R04560

57. 5-formaminoimidazole-4-carboxamide-1-beta-D-ribofuranosyl 5'-monophosphate synthetase, EC 6.3.4.-
   ATP + 5-amino-1-(5-phospho-D-ribosyl)imidazole-4-carboxamide(2-) + formate <-> 5-formamido-1-(5-phospho-D-ribosyl)imidazole-4-carboxamide(2-) + ADP + phosphate  (intracellular)
   Genes: Intca_1067
   KEGG R06975

58. 10-Formyltetrahydrofolate:5'-phosphoribosylglycinamide formyltransferase, EC 2.1.2.2
   H(+) + N(2)-formyl-N(1)-(5-phospho-D-ribosyl)glycinamide(2-) + (6S)-5,6,7,8-tetrahydrofolate <-> 10-formyltetrahydrofolate(2-) + N(1)-(5-phospho-D-ribosyl)glycinamide(1-)  (intracellular)
   Genes: Intca_1066 or Intca_1067 or Intca_2160 or MetaCyc_GH9U_1083_MONOMER
   KEGG R04325

59. 5-Phospho-D-ribosylamine:glycine ligase (ADP-forming), EC 6.3.4.13
   H(+) + N(1)-(5-phospho-D-ribosyl)glycinamide(1-) + ADP + phosphate <-> glycine + ATP + 5-phosphonato-D-ribosylaminium(1-)  (intracellular)
   Genes: Intca_3243 or MetaCyc_GH9U_3298_MONOMER
   KEGG R04144

60. 5'-Inosinate phosphoribohydrolase, EC 3.2.2.12
   hypoxanthine + D-ribose 5-phosphate <-> IMP(2-) + H2O  (intracellular)
   Genes: Intca_0598
   KEGG R01128

61. XMP:pyrophosphate phosphoribosyltransferase, EC 2.4.2.22, 2.4.2.8
   9H-xanthine + 5-phosphoribosyl diphosphate <-> diphosphate(3-) + 5'-xanthylate(2-)  (intracellular)
   Genes: Intca_0598
   KEGG R02142

62. ATP:sulfate adenylyltransferase, EC 2.7.7.4
   H(+) + ATP + sulfate <-> diphosphate(3-) + adenosine 5'-phosphosulfate  (intracellular)
   Genes: Intca_1159 or Intca_1160 or MetaCyc_GH9U_1176_MONOMER or MetaCyc_GH9U_1177_MONOMER or MetaCyc_GH9U_2804_MONOMER
   KEGG R00529

63. ATP:adenylylsulfate 3'-phosphotransferase, EC 2.7.1.25
   H(+) + 3'-phosphoadenosine-5'-phosphosulfate + ADP <-> adenosine 5'-phosphosulfate + ATP  (intracellular)
   Genes: MetaCyc_GH9U_1177_MONOMER
   KEGG R00509

64. XTP pyrophosphohydrolase, EC 3.6.1.-, 3.6.1.19
   H(+) + diphosphate(3-) + 5'-xanthylate(2-) <-> XTP(3-) + H2O  (intracellular)
   Genes: Intca_0930 or Intca_1327
   KEGG R02720

65. 2'-Deoxyinosine-5'-triphosphate pyrophosphohydrolase, EC 3.6.1.-, 3.6.1.19
   dITP + H2O <-> H(+) + diphosphate(3-) + dIMP  (intracellular)
   Genes: Intca_0930 or Intca_1327
   KEGG R03531

66. GTP diphosphate-lyase (cyclizing; 3',5'-cyclic-GMP-forming), EC 4.6.1.1, 4.6.1.2
   diphosphate(3-) + 3',5'-cyclic GMP(1-) <-> GTP  (intracellular)
   Genes: Intca_1246 or MetaCyc_GH9U_977_MONOMER
   KEGG R00434

67. 1-(5'-Phosphoribosyl)-5-amino-4-imidazolecarboxamide:pyrophosphate phosphoribosyltransferase, EC 2.4.2.7
   5-phosphoribosyl diphosphate + 5-amino-4-imidazolecarboxyamide <-> diphosphate(3-) + 5-amino-1-(5-phospho-D-ribosyl)imidazole-4-carboxamide(2-)  (intracellular)
   Genes: Intca_1851
   KEGG R04378

68. 1-(5'-Phosphoribosyl)-5-amino-4-(N-succinocarboxamide)-imidazole AMP-lyase, EC 4.3.2.2
   (2S)-2-[5-amino-1-(5-O-phosphonato-beta-D-ribosyl)imidazole-4-carboxamido]succinate <-> 5-amino-1-(5-phospho-D-ribosyl)imidazole-4-carboxamide(2-) + fumarate(2-)  (intracellular)
   Genes: Intca_0210 or MetaCyc_GH9U_214_MONOMER
   KEGG R04559

69. guanosine-3',5'-bis(diphosphate) 3'-diphosphohydrolase, EC 3.1.7.2
   H(+) + guanosine 3',5'-bis(diphosphate) + H2O <-> diphosphate(3-) + GDP(2-)  (intracellular)
   Genes: MetaCyc_GH9U_1882_MONOMER
   KEGG R00336

70. ATP:GDP phosphotransferase, EC 2.7.4.6, 2.7.4.8
   H(+) + GTP + ADP <-> ATP + GDP(2-)  (intracellular)
   Genes: Intca_2209 or Intca_1646
   KEGG R00330

71. GTP phosphohydrolase, EC 3.6.1.15, 3.6.1.3, 3.6.1.5, 3.6.5.-, 3.6.5.1, 3.6.5.2, 3.6.5.3, 3.6.5.4, 3.6.5.5, 3.6.5.6, 3.6.5.n1
   H(+) + H2O + GTP <-> H(+) + GDP(2-) + phosphate  (intracellular)
   Genes: MetaCyc_GH9U_1362_MONOMER or MetaCyc_GH9U_1865_MONOMER or MetaCyc_GH9U_2577_MONOMER
   KEGG R00335

72. hypoxanthine:NAD+ oxidoreductase, EC 1.1.1.204, 1.17.1.4
   H2O + hypoxanthine + NAD(+) <-> H(+) + NADH(2-) + 9H-xanthine  (intracellular)
   Genes: Intca_1483 or Intca_1484 or MetaCyc_GH9U_116_MONOMER or MetaCyc_GH9U_1100_MONOMER
   KEGG R01768

73. xanthine:NAD+ oxidoreductase, EC 1.1.1.204, 1.17.1.4
   H(+) + NADH(2-) + 7,9-dihydro-1H-purine-2,6,8(3H)-trione <-> 9H-xanthine + H2O + NAD(+)  (intracellular)
   Genes: Intca_1483 or Intca_1484
   KEGG R02103

74. Hypoxanthine:oxygen oxidoreductase, EC 1.17.1.4, 1.17.3.2, 1.2.3.11
   H2O + hypoxanthine + dioxygen <-> 9H-xanthine + hydrogen peroxide  (intracellular)
   Genes: Intca_1483 or Intca_1484
   KEGG R01769

75. Xanthine:oxygen oxidoreductase, EC 1.17.3.2
   hydrogen peroxide + 7,9-dihydro-1H-purine-2,6,8(3H)-trione <-> 9H-xanthine + H2O + dioxygen  (intracellular)
   Genes: Intca_1483 or Intca_1484
   KEGG R02107

76. guanosine:phosphate alpha-D-ribosyltransferase, EC 2.4.2.1, 2.4.2.15
   guanine + alpha-D-ribose 1-phosphate(2-) <-> guanosine + phosphate  (intracellular)
   Genes: Intca_1225 or MetaCyc_GH9U_1245_MONOMER
   KEGG R02147

77. inosine:phosphate alpha-D-ribosyltransferase, EC 2.4.2.1, 2.4.2.15, 2.4.2.44
   hypoxanthine + alpha-D-ribose 1-phosphate(2-) <-> inosine + phosphate  (intracellular)
   Genes: Intca_1225 or MetaCyc_GH9U_1245_MONOMER
   KEGG R01863

78. Adenosine:phosphate alpha-D-ribosyltransferase, EC 2.4.2.1, 2.4.2.28
   adenosine + phosphate <-> adenine + alpha-D-ribose 1-phosphate(2-)  (intracellular)
   Genes: Intca_1225 or Intca_2825
   KEGG R01561

79. D-Ribose 1,5-phosphomutase, EC 5.4.2.2, 5.4.2.7
   alpha-D-ribose 1-phosphate(2-) <-> D-ribose 5-phosphate  (intracellular)
   Genes: Intca_2403
   KEGG R01057

80. ATP:D-ribose-5-phosphate diphosphotransferase, EC 2.7.6.1
   H(+) + AMP + 5-phosphoribosyl diphosphate <-> ATP + D-ribose 5-phosphate  (intracellular)
   Genes: Intca_0923 or Intca_1767 or MetaCyc_GH9U_939_MONOMER or MetaCyc_GH9U_1798_MONOMER
   KEGG R01049

81. ADP-ribose ribophosphohydrolase, EC 3.6.1.-, 3.6.1.13, 3.6.1.21, 3.6.1.53
   H2O + ADP-D-ribose <-> 2 H(+) + AMP + D-ribose 5-phosphate  (intracellular)
   Genes: Intca_1575
   KEGG R01054

82. 1-(5-Phosphoribosyl)-5-amino-4-carboxyimidazole:L-aspartate ligase (ADP-forming), EC 6.3.2.6
   H(+) + (2S)-2-[5-amino-1-(5-O-phosphonato-beta-D-ribosyl)imidazole-4-carboxamido]succinate + ADP + phosphate <-> ATP + L-aspartate(1-) + 5-amino-1-(5-phosphonato-D-ribosyl)imidazole-4-carboxylate  (intracellular)
   Genes: Intca_3242 or MetaCyc_GH9U_3297_MONOMER
   KEGG R04591

83. 5-carboxyamino-1-(5-phospho-D-ribosyl)imidazole carboxymutase, EC 5.4.99.18
   5-amino-1-(5-phosphonato-D-ribosyl)imidazole-4-carboxylate <-> 5-carboxylatoamino-1-(5-O-phosphonato-D-ribosyl)imidazole(3-)  (intracellular)
   Genes: Intca_1252 or MetaCyc_GH9U_1272_MONOMER
   KEGG R07405

84. ATP:ADP phosphatransferase, EC 2.4.2.12, 2.7.4.6, 3.6.4.10
   ATP + ADP <-> ATP + ADP  (intracellular)
   Genes: Intca_2209 or Intca_1646
   KEGG R00124

85. ATP:AMP phosphotransferase, EC 2.7.4.3
   AMP + ATP <-> 2 ADP  (intracellular)
   Genes: Intca_2735 or MetaCyc_GH9U_2780_MONOMER
   KEGG R00127

86. ATP:adenosine 5'-phosphotransferase, EC 2.7.1.20, 2.7.1.74
   H(+) + AMP + ADP <-> adenosine + ATP  (intracellular)
   Genes: Intca_1993 or Intca_3240
   KEGG R00185

87. Adenosine 5'-monophosphate phosphohydrolase, EC 3.1.3.1, 3.1.3.2, 3.1.3.31, 3.1.3.5, 3.1.3.6, 3.6.1.11, 3.6.1.5, 3.6.1.9
   adenosine + phosphate <-> AMP + H2O  (intracellular)
   Genes: Intca_3240 or Intca_1993 or MetaCyc_GH9U_1331_MONOMER
   KEGG R00183

88. ATP:IDP phosphotransferase, EC 2.7.4.6
   H(+) + ATP + IDP <-> ITP(3-) + ADP  (intracellular)
   Genes: Intca_2209
   KEGG R00722

89. guanosine 3'-diphosphate 5'-triphosphate 5'-phosphohydrolase, EC 3.6.1.11, 3.6.1.40
   2 H(+) + guanosine 3',5'-bis(diphosphate) + phosphate <-> H(+) + guanosine 3'-diphosphate 5'-triphosphate + H2O  (intracellular)
   Genes: Intca_0621 or Intca_0935
   KEGG R03409

90. ATP:GTP 3'-diphosphotransferase, EC 2.7.6.5
   H(+) + AMP + guanosine 3'-diphosphate 5'-triphosphate <-> ATP + GTP  (intracellular)
   Genes: Intca_1850 or MetaCyc_GH9U_1882_MONOMER
   KEGG R00429

91. 2',3'-Cyclic GMP 3'-nucleotidohydrolase, EC 3.1.4.16
   H2O + 2',3'-cyclic GMP <-> H(+) + 3'-GMP  (intracellular)
   Genes: Intca_1311
   KEGG R05135

92. 2',3'-Cyclic AMP 3'-nucleotidohydrolase, EC 3.1.4.16
   H2O + 2',3'-cyclic AMP <-> H(+) + 3'-AMP  (intracellular)
   Genes: Intca_1311
   KEGG R03537

93. ATP:dIDP phosphotransferase, EC 2.7.4.6
   dIDP + ATP <-> dITP + ADP  (intracellular)
   Genes: Intca_2209
   KEGG R03530

94. Carbamoyl-phosphate:oxamate carbamoyltransferase, EC 2.1.3.5
   oxalurate + phosphate <-> carbamoyl phosphate(2-) + oxamate  (intracellular)
   KEGG R02937

95. (S)-Ureidoglycolate:NADP+ oxidoreductase, EC 1.1.1.154
   H(+) + oxalurate + NADPH <-> (-)-ureidoglycolate + NADP(+)  (intracellular)
   KEGG R02936

96. (S)-ureidoglycolate urea-lyase (glyoxylate-forming), EC 4.3.2.3
   urea + glyoxylate <-> (-)-ureidoglycolate  (intracellular)
   Genes: MetaCyc_GH9U_2381_MONOMER or MetaCyc_GH9U_3487_MONOMER
   KEGG R00776

97. ATP phosphohydrolase, EC 3.6.3.6
   H2O + ATP <-> H(+) + ADP + phosphate  (intracellular)
   Genes: MetaCyc_GH9U_3300_MONOMER or MetaCyc_GH9U_896_MONOMER or MetaCyc_GH9U_39_MONOMER or MetaCyc_GH9U_100_MONOMER or MetaCyc_GH9U_213_MONOMER or MetaCyc_GH9U_236_MONOMER or MetaCyc_GH9U_780_MONOMER or MetaCyc_GH9U_1406_MONOMER or MetaCyc_GH9U_1513_MONOMER or MetaCyc_GH9U_1535_MONOMER or MetaCyc_GH9U_1033_MONOMER or MetaCyc_GH9U_1354_MONOMER
   KEGG R00086